1261060.4 (emmamglass/bacterialvaginosis_interactions): Glycolysis / Gluconeogenesis
Organism: Gardnerella vaginalis JCP7672
18 reactions and 30 genes.
The model file names no subsystems; reactions are grouped by the subsystem or pathway that their identifiers have in BiGG, VMH, KEGG or MetaCyc, so a group may be only a fragment of its pathway.
The model names genes by KEGG entries, such as dsd:GD606_04755. These are probably homologs, not this organism's own genes.

reaction | equation | compartment | EC | gene rule | PMID
rxn38257_c: 3-PGK | 3-Phosphoglycerate + ATP <=> ADP + 1,3-Bisphospho-D-glycerate | cytosol | 2.7.2.3 | dsd:GD606_04755 or gvg:HMPREF0421_20767 | -
rxn38113_c: 3-phosphoglyceraldehyde dehydrogenase | NAD + Phosphate + Glyceraldehyde3-phosphate <=> NADH + H+ + 1,3-Bisphospho-D-glycerate | cytosol | 1.2.1.12, 1.2.1.59 | gvg:HMPREF0421_21168 | -
rxn33867_c: Phosphoglucomutase | Glucose-1-phosphate <=> D-glucose-6-phosphate | cytosol | 5.4.2.2, 5.4.2.5 | stur:STURON_00823 or gvh:HMPREF9231_1168 | -
rxn34220_c: Glucose-6-Phosphate Isomerase | D-glucose-6-phosphate <=> beta-D-Glucose 6-phosphate | cytosol | 5.1.3.15, 5.3.1.9 | gvh:HMPREF9231_0314 or vei:Veis_4222 | -
rxn33486_c: Glucose-6-Phosphate Isomerase | beta-D-Glucose 6-phosphate <=> D-fructose-6-phosphate | cytosol | 5.3.1.9 | gvh:HMPREF9231_0314 or vei:Veis_4222 | -
rxn33404_c: Glucokinase | ATP + beta-D-Glucose <=> ADP + H+ + beta-D-Glucose 6-phosphate | cytosol | 2.7.1.1, 2.7.1.2 | gvg:HMPREF0421_20897 or cazo:G3A45_06055 or pmo:Pmob_0855 or art:Arth_0580 or gvh:HMPREF9231_0053 or tto:Thethe_01622 | -
rxn35234_c: 2-Phospho-D-glycerate 2,3-phosphomutase | 3-Phosphoglycerate <=> 2-Phospho-D-glycerate | cytosol | 5.4.2.1, 5.4.2.11, 5.4.2.12 | mib:UY43_C0001G0586 or bths:CNY62_11350 or bcho:BcFMB_06125 or gvg:HMPREF0421_20538 or ccz:CCALI_02366 | -
rxn37953_c: 14-3-2-protein | 2-Phospho-D-glycerate <=> H2O + Phosphoenolpyruvate | cytosol | 4.2.1.11 | gvg:HMPREF0421_20718 | -
rxn35242_c: ATP:pyruvate 2-O-phosphotransferase | ADP + Phosphoenolpyruvate + H+ <=> ATP + Pyruvate | cytosol | 2.7.1.40 | gvg:HMPREF0421_20976 | -
rxn34240_c: (S)-Lactate:NAD+ oxidoreductase | L-Lactate + NAD <=> NADH + Pyruvate + H+ | cytosol | 1.1.1.27 | gvg:HMPREF0421_20527 or gvh:HMPREF9231_0845 | -
rxn31361_c: pyruvate dehydrogenase E1 component alpha subunit | Pyruvate + TPP + H+ => CO2 + 2-Hydroxyethyl-ThPP | cytosol | 1.2.4.1, 2.2.1.6, 4.1.1.1 | gvg:HMPREF0421_20896 | -
rxn34185_c: Aldose 1-epimerase | D-Glucose <=> beta-D-Glucose | cytosol | 5.1.3.3 | gvg:HMPREF0421_21170 | -
rxn38034_c: ALCOHOL-DEHYDROG-RXN | Ethanol + NAD <=> NADH + H+ + Acetaldehyde | cytosol | 1.1.1.1, 1.1.1.71 | gvg:HMPREF0421_20841 or gvg:HMPREF0421_21285 | -
rxn38097_c: 1,6-Diphosphofructose aldolase | 1,6-di-O-phosphonato-beta-D-fructofuranose <=> Glycerone-phosphate + Glyceraldehyde3-phosphate | cytosol | 4.1.2.13 | gvh:HMPREF9231_1338 | -
rxn33035_c: Triosephosphate Isomerase | Glyceraldehyde3-phosphate <=> Glycerone-phosphate | cytosol | 5.3.1.1 | gvg:HMPREF0421_20768 or tgy:X802_05030 | -
rxn15095_c: Alpha-D-Glucose-1-Phosphate Phosphohydrolase | H2O + Glucose-1-phosphate => Phosphate + ALPHA-D-GLUCOSE | cytosol | 3.1.3.10 | gvh:HMPREF9231_1023 | -
rxn38359_c: ATP:alpha-D-glucose 6-phosphotransferase | ATP + ALPHA-D-GLUCOSE <=> ADP + H+ + 6-O-phosphonato-alpha-D-glucopyranose | cytosol | 2.7.1.1, 2.7.1.2 | gvg:HMPREF0421_20897 or cazo:G3A45_06055 or pmo:Pmob_0855 or art:Arth_0580 or gvh:HMPREF9231_0053 or tto:Thethe_01622 | -
rxn38399_c: RXN-6182 | 6-O-phosphonato-alpha-D-glucopyranose <=> 6-O-phosphonato-beta-D-fructofuranose | cytosol | 5.3.1.9 | gvh:HMPREF9231_0314 or vei:Veis_4222 | -

Genes: dsd:GD606_04755, gvg:HMPREF0421_20767, stur:STURON_00823, gvh:HMPREF9231_1168, mib:UY43_C0001G0586, bths:CNY62_11350, bcho:BcFMB_06125, gvg:HMPREF0421_20538, ccz:CCALI_02366, gvh:HMPREF9231_0314, vei:Veis_4222, gvg:HMPREF0421_21170, gvg:HMPREF0421_20841, gvg:HMPREF0421_21285, gvg:HMPREF0421_20897, cazo:G3A45_06055, pmo:Pmob_0855, art:Arth_0580, gvh:HMPREF9231_0053, tto:Thethe_01622, gvg:HMPREF0421_20527, gvh:HMPREF9231_0845, gvh:HMPREF9231_1338, gvg:HMPREF0421_20718, gvg:HMPREF0421_20896, gvg:HMPREF0421_20976, gvh:HMPREF9231_1023, gvg:HMPREF0421_20768, tgy:X802_05030, gvg:HMPREF0421_21168